Cholesterol biosynthesis 3 (Kandustch-Russell pathway) in Homo sapiens
Subsystem of blankName (saracardoso/Metabolic_Models), a genome-scale metabolic model of Homo sapiens. It holds 16 reactions and 9 genes.

reaction | equation | compartment | EC | gene rule | PMID
MAR01535 | H+ + lanosterol + NADPH -> 24,25-dihydrolanosterol + NADP+ | cytosol | 1.3.1.72 | DHCR24 | -
MAR01536 | 24,25-dihydrolanosterol + H+ + NADPH + O2 -> 4,4-dimethyl-14alpha-hydroxymethyl-5alpha-cholesta-8-en-3beta-ol + H2O + NADP+ | cytosol | 1.14.13.70 | CYP51A1 | -
MAR01538 | 4,4-dimethyl-14alpha-hydroxymethyl-5alpha-cholesta-8-en-3beta-ol + H+ + NADPH + O2 -> 4,4-dimethyl-14alpha-formyl-5alpha-cholesta-8-en-3beta-ol + 2 H2O + NADP+ | cytosol | 1.14.13.70 | CYP51A1 | -
MAR01539 | 4,4-dimethyl-14alpha-formyl-5alpha-cholesta-8-en-3beta-ol + NADPH + O2 -> 4,4-dimethyl-5alpha-cholesta-8,14-dien-3-beta-ol + formate + H2O + NADP+ | cytosol | 1.14.13.70 | CYP51A1 | -
MAR01540 | 4,4-dimethyl-5alpha-cholesta-8,14-dien-3-beta-ol + H+ + NADPH -> 4,4-dimethyl-5alpha-cholesta-8-en-3-beta-ol + NADP+ | cytosol | 1.3.1.70 | LBR or TM7SF2 | 11111101
MAR01543 | 4,4-dimethyl-5alpha-cholesta-8-en-3-beta-ol + H+ + NADPH + O2 -> 4alpha-hydroxymethyl-4beta-methyl-5alpha-cholesta-8-en-3beta-ol + H2O + NADP+ | cytosol | 1.14.13.72 | MSMO1 or FAXDC2 | -
MAR01544 | 4alpha-hydroxymethyl-4beta-methyl-5alpha-cholesta-8-en-3beta-ol + H+ + NADPH + O2 -> 4alpha-formyl-4beta-methyl-5alpha-cholesta-8-en-3beta-ol + 2 H2O + NADP+ | cytosol | 1.14.13.72 | MSMO1 or FAXDC2 | -
MAR01545 | 4alpha-formyl-4beta-methyl-5alpha-cholesta-8-en-3beta-ol + H+ + NADPH + O2 -> 4alpha-carboxy-4beta-methyl-5alpha-cholesta-8-en-3beta-ol + H2O + NADP+ | cytosol | 1.14.13.72 | MSMO1 or FAXDC2 | -
MAR01546 | 4alpha-carboxy-4beta-methyl-5alpha-cholesta-8-en-3beta-ol + NADP+ -> 4alpha-methyl-5alpha-cholesta-8-en-3-one + CO2 + H+ + NADPH | cytosol | 1.1.1.170 | NSDHL | -
MAR01547 | 4alpha-methyl-5alpha-cholesta-8-en-3-one + H+ + NADPH -> 4alpha-methyl-cholesta-8-enol + NADP+ | cytosol | 1.1.1.270 | HSD17B7 | -
MAR01548 | 4alpha-methyl-cholesta-8-enol + H+ + NADPH + O2 -> 4alpha-hydroxymethyl-5alpha-cholesta-8-en-3beta-ol + H2O + NADP+ | cytosol | 1.14.13.72 | MSMO1 or FAXDC2 | -
MAR01549 | 4alpha-hydroxymethyl-5alpha-cholesta-8-en-3beta-ol + H+ + NADPH + O2 -> 4alpha-formyl-5alpha-cholesta-8-en-3beta-ol + 2 H2O + NADP+ | cytosol | 1.14.13.72 | MSMO1 or FAXDC2 | -
MAR01550 | 4alpha-formyl-5alpha-cholesta-8-en-3beta-ol + H+ + NADPH + O2 -> 4alpha-carboxy-5alpha-cholesta-8-en-3beta-ol + H2O + NADP+ | cytosol | 1.14.13.72 | MSMO1 or FAXDC2 | -
MAR01551 | 4alpha-carboxy-5alpha-cholesta-8-en-3beta-ol + NADP+ -> 5alpha-cholesta-8-en-3-one + CO2 + H+ + NADPH | cytosol | 1.1.1.170 | NSDHL | -
MAR01552 | 5alpha-cholesta-8-en-3-one + H+ + NADPH -> cholestenol + NADP+ | cytosol | 1.1.1.270 | HSD17B7 | -
MAR01553 | cholestenol -> lathosterol | cytosol | 5.3.3.5 | EBP | 11111101, 12133002, 4475632, 5810070

Genes: DHCR24, CYP51A1, LBR, TM7SF2, MSMO1, FAXDC2, NSDHL, HSD17B7, EBP